Fructooligosaccharides(FOS) and Raffinose Utilization|Melibiose Utilization|Galactosylceramide and Sulfatide metabolism in an organism or community that the file does not name
Subsystem of MEint1953Balanced (celawson87/reverseEcology), a genome-scale metabolic model of an organism or community that the file does not name. It holds 4 reactions and 2 genes.

reaction | equation | compartment | EC | gene rule | PMID
rxn03838 | H2O + Manninotriose → Galactose + Melibiose | cytoplasm | 3.2.1.22 | kb|g.236103.CDS.1084 or kb|g.236103.CDS.1600 | -
rxn00817: alpha-D-Glucoside glucohydrolase | H2O + Melibiose ⇌ D-Glucose + Galactose | cytoplasm | 3.2.1.20, 3.2.1.22 | kb|g.236103.CDS.1084 or kb|g.236103.CDS.1600 | -
rxn02596: a-galactosidase (stachyose) | H2O + Stachyose → Galactose + Melitose | cytoplasm | 3.2.1.22 | kb|g.236103.CDS.1084 or kb|g.236103.CDS.1600 | -
rxn00818: Raffinose galactohydrolase | H2O + Melitose → Galactose + Sucrose | cytoplasm | 3.2.1.22 | kb|g.236103.CDS.1084 or kb|g.236103.CDS.1600 | -